Model Exported from COBRA Toolbox (BioSystemsUM/merlinv4_paper): Fatty acid elongation
Organism: Toxoplasma gondii ME49
34 reactions and 25 genes.

1. butanoyl-CoA:acetyl-CoA C-butanoyltransferase
   Acetyl-CoA + Butanoyl-CoA <=> CoA + 3-Oxohexanoyl-CoA  (unknownCompartment1)
   Genes: TGME49_301120 or TGME49_273740
   Note: Included by getKEGGModelForOrganism (using HMMs)

2. (S)-hydroxyhexanoyl-CoA:NAD+ oxidoreductase
   NAD+ + (S)-Hydroxyhexanoyl-CoA <=> NADH + H+ + 3-Oxohexanoyl-CoA  (unknownCompartment1)
   Genes: TGME49_232090 or TGME49_301120 or TGME49_273740 or TGME49_317705 or TGME49_310830 or TGME49_202140 or TGME49_242390
   Note: Included by getKEGGModelForOrganism (using HMMs)

3. palmitoyl-CoA hydrolase
   H2O + Palmitoyl-CoA <=> CoA + Hexadecanoic acid  (unknownCompartment1)
   Genes: TGME49_271800 or TGME49_265360
   Note: Included by getKEGGModelForOrganism (using HMMs)

4. hexadecanoyl-CoA:NADP+ trans-2-oxidoreductase;
   NADP+ + Palmitoyl-CoA <=> NADPH + H+ + trans-Hexadec-2-enoyl-CoA  (unknownCompartment1)
   Genes: TGME49_244870 or TGME49_294820 or TGME49_289240
   Note: Included by getKEGGModelForOrganism (using HMMs)

5. (S)-3-Hydroxyhexadecanoyl-CoA hydro-lyase
   (S)-3-Hydroxyhexadecanoyl-CoA <=> H2O + trans-Hexadec-2-enoyl-CoA  (unknownCompartment1)
   Genes: TGME49_232090 or TGME49_301120 or TGME49_273740 or TGME49_317705 or TGME49_310830 or TGME49_202140 or TGME49_242390
   Note: Included by getKEGGModelForOrganism (using HMMs)

6. (3S)-3-hydroxyacyl-CoA hydro-lyase
   (3S)-3-Hydroxyacyl-CoA <=> H2O + trans-2,3-Dehydroacyl-CoA  (unknownCompartment1)
   Genes: TGME49_232090 or TGME49_317705 or TGME49_202140
   Note: Included by getKEGGModelForOrganism (using HMMs)

7. trans-Oct-2-enoyl-CoA reductase
   NADP+ + Octanoyl-CoA <=> NADPH + H+ + trans-Oct-2-enoyl-CoA  (unknownCompartment1)
   Genes: TGME49_244870 or TGME49_294820 or TGME49_289240
   Note: Included by getKEGGModelForOrganism (using HMMs)

8. (S)-Hydroxyoctanoyl-CoA hydro-lyase
   (S)-3-Hydroxyoctanoyl-CoA <=> H2O + trans-Oct-2-enoyl-CoA  (unknownCompartment1)
   Genes: TGME49_232090 or TGME49_301120 or TGME49_273740 or TGME49_317705 or TGME49_310830 or TGME49_202140 or TGME49_242390
   Note: Included by getKEGGModelForOrganism (using HMMs)

9. Octanoyl-CoA:acetyl-CoA C-acyltransferase
   Acetyl-CoA + Octanoyl-CoA <=> CoA + 3-Oxodecanoyl-CoA  (unknownCompartment1)
   Genes: TGME49_301120 or TGME49_273740
   Note: Included by getKEGGModelForOrganism (using HMMs)

10. (S)-hydroxydecanoyl-CoA:NAD+ oxidoreductase
   NAD+ + (S)-Hydroxydecanoyl-CoA <=> NADH + H+ + 3-Oxodecanoyl-CoA  (unknownCompartment1)
   Genes: TGME49_232090 or TGME49_301120 or TGME49_273740 or TGME49_317705 or TGME49_310830 or TGME49_202140 or TGME49_242390
   Note: Included by getKEGGModelForOrganism (using HMMs)

11. trans-Dodec-2-enoyl-CoA reductase
   NADP+ + Lauroyl-CoA <=> NADPH + H+ + 2-trans-Dodecenoyl-CoA  (unknownCompartment1)
   Genes: TGME49_244870 or TGME49_294820 or TGME49_289240
   Note: Included by getKEGGModelForOrganism (using HMMs)

12. (S)-3-Hydroxydodecanoyl-CoA hydro-lyase
   (S)-3-Hydroxydodecanoyl-CoA <=> H2O + 2-trans-Dodecenoyl-CoA  (unknownCompartment1)
   Genes: TGME49_232090 or TGME49_301120 or TGME49_273740 or TGME49_317705 or TGME49_310830 or TGME49_202140 or TGME49_242390
   Note: Included by getKEGGModelForOrganism (using HMMs)

13. Lauroyl-CoA:acetyl-CoA C-acyltransferase
   Acetyl-CoA + Lauroyl-CoA <=> CoA + 3-Oxotetradecanoyl-CoA  (unknownCompartment1)
   Genes: TGME49_301120 or TGME49_273740
   Note: Included by getKEGGModelForOrganism (using HMMs)

14. (S)-3-Hydroxytetradecanoyl-CoA:NAD+ oxidoreductase
   NAD+ + (S)-3-Hydroxytetradecanoyl-CoA <=> NADH + 3-Oxotetradecanoyl-CoA  (unknownCompartment1)
   Genes: TGME49_232090 or TGME49_301120 or TGME49_273740 or TGME49_317705 or TGME49_310830 or TGME49_202140 or TGME49_242390
   Note: Included by getKEGGModelForOrganism (using HMMs)

15. trans-Tetradec-2-enoyl-CoA reductase
   NADP+ + Tetradecanoyl-CoA <=> NADPH + H+ + trans-Tetradec-2-enoyl-CoA  (unknownCompartment1)
   Genes: TGME49_244870 or TGME49_294820 or TGME49_289240
   Note: Included by getKEGGModelForOrganism (using HMMs)

16. (S)-3-Hydroxytetradecanoyl-CoA hydro-lyase
   (S)-3-Hydroxytetradecanoyl-CoA <=> H2O + trans-Tetradec-2-enoyl-CoA  (unknownCompartment1)
   Genes: TGME49_232090 or TGME49_301120 or TGME49_273740 or TGME49_317705 or TGME49_310830 or TGME49_202140 or TGME49_242390
   Note: Included by getKEGGModelForOrganism (using HMMs)

17. myristoyl-CoA:acetylCoA C-myristoyltransferase
   Acetyl-CoA + Tetradecanoyl-CoA <=> CoA + 3-Oxopalmitoyl-CoA  (unknownCompartment1)
   Genes: TGME49_301120 or TGME49_273740
   Note: Included by getKEGGModelForOrganism (using HMMs)

18. (S)-3-Hydroxyhexadecanoyl-CoA:NAD+ oxidoreductase
   NAD+ + (S)-3-Hydroxyhexadecanoyl-CoA <=> NADH + H+ + 3-Oxopalmitoyl-CoA  (unknownCompartment1)
   Genes: TGME49_232090 or TGME49_301120 or TGME49_273740 or TGME49_317705 or TGME49_310830 or TGME49_202140 or TGME49_242390
   Note: Included by getKEGGModelForOrganism (using HMMs)

19. (S)-3-hydroxydodecanoyl-CoA:NAD+ oxidoreductase
   NAD+ + (S)-3-Hydroxydodecanoyl-CoA <=> NADH + H+ + 3-Oxododecanoyl-CoA  (unknownCompartment1)
   Genes: TGME49_232090 or TGME49_301120 or TGME49_273740 or TGME49_317705 or TGME49_310830 or TGME49_202140 or TGME49_242390
   Note: Included by getKEGGModelForOrganism (using HMMs)

20. Decanoyl-CoA:acetyl-CoA C-acyltransferase
   Acetyl-CoA + Decanoyl-CoA <=> CoA + 3-Oxododecanoyl-CoA  (unknownCompartment1)
   Genes: TGME49_301120 or TGME49_273740
   Note: Included by getKEGGModelForOrganism (using HMMs)

21. (S)-Hydroxydecanoyl-CoA hydro-lyase
   (S)-Hydroxydecanoyl-CoA <=> H2O + trans-Dec-2-enoyl-CoA  (unknownCompartment1)
   Genes: TGME49_232090 or TGME49_301120 or TGME49_273740 or TGME49_317705 or TGME49_310830 or TGME49_202140 or TGME49_242390
   Note: Included by getKEGGModelForOrganism (using HMMs)

22. trans-Dec-2-enoyl-CoA reductase
   NADP+ + Decanoyl-CoA <=> NADPH + H+ + trans-Dec-2-enoyl-CoA  (unknownCompartment1)
   Genes: TGME49_244870 or TGME49_294820 or TGME49_289240
   Note: Included by getKEGGModelForOrganism (using HMMs)

23. (S)-hydroxyoctanoyl-CoA:NAD+ oxidoreductase
   NAD+ + (S)-3-Hydroxyoctanoyl-CoA <=> NADH + H+ + 3-Oxooctanoyl-CoA  (unknownCompartment1)
   Genes: TGME49_232090 or TGME49_301120 or TGME49_273740 or TGME49_317705 or TGME49_310830 or TGME49_202140 or TGME49_242390
   Note: Included by getKEGGModelForOrganism (using HMMs)

24. Hexanoyl-CoA:acetyl-CoA C-acyltransferase
   Acetyl-CoA + Hexanoyl-CoA <=> CoA + 3-Oxooctanoyl-CoA  (unknownCompartment1)
   Genes: TGME49_301120 or TGME49_273740
   Note: Included by getKEGGModelForOrganism (using HMMs)

25. (S)-Hydroxyhexanoyl-CoA hydro-lyase
   (S)-Hydroxyhexanoyl-CoA <=> H2O + trans-Hex-2-enoyl-CoA  (unknownCompartment1)
   Genes: TGME49_232090 or TGME49_301120 or TGME49_273740 or TGME49_317705 or TGME49_310830 or TGME49_202140 or TGME49_242390
   Note: Included by getKEGGModelForOrganism (using HMMs)

26. trans-Hex-2-enoyl-CoA reductase
   NADPH + H+ + trans-Hex-2-enoyl-CoA <=> NADP+ + Hexanoyl-CoA  (unknownCompartment1)
   Genes: TGME49_244870 or TGME49_294820 or TGME49_289240
   Note: Included by getKEGGModelForOrganism (using HMMs)

27. acyl-CoA:NADP+ trans-2-oxidoreductase
   NADP+ + Acyl-CoA => NADPH + H+ + trans-2,3-Dehydroacyl-CoA  (unknownCompartment1)
   Genes: TGME49_244870 or TGME49_294820 or TGME49_289240
   Note: Included by getKEGGModelForOrganism (using HMMs)

28. long-chain fatty-acyl-CoA hydrolase
   H2O + Long-chain acyl-CoA <=> CoA + Long-chain fatty acid  (unknownCompartment1)
   Genes: TGME49_285710 or TGME49_265360
   Note: Included by getKEGGModelForOrganism (using HMMs)

29. very-long-chain acyl-CoA:malonyl-CoA C-acyltransferase (decarboxylating)
   Malonyl-CoA + Very-long-chain acyl-CoA <=> CoA + CO2 + Very-long-chain 3-oxoacyl-CoA  (unknownCompartment1)
   Genes: TGME49_204560 or TGME49_231890 or TGME49_205350 or TGME49_253880 or TGME49_242380
   Note: Included by getKEGGModelForOrganism (using HMMs)

30. very-long-chain-(3R)-3-hydroxyacyl-CoA:NADP+ oxidoreductase
   NADP+ + Very-long-chain (3R)-3-hydroxyacyl-CoA <=> NADPH + H+ + Very-long-chain 3-oxoacyl-CoA  (unknownCompartment1)
   Genes: TGME49_217740 or TGME49_271888
   Note: Included by getKEGGModelForOrganism (using HMMs)

31. very-long-chain (3R)-3-hydroxyacyl-CoA hydro-lyase
   Very-long-chain (3R)-3-hydroxyacyl-CoA <=> H2O + Very-long-chain trans-2,3-dehydroacyl-CoA  (unknownCompartment1)
   Genes: TGME49_311290
   Note: Included by getKEGGModelForOrganism (using HMMs)

32. very-long-chain acyl-CoA:NADP+ oxidoreductase
   NADP+ + Very-long-chain acyl-CoA <=> NADPH + H+ + Very-long-chain trans-2,3-dehydroacyl-CoA  (unknownCompartment1)
   Genes: TGME49_304480 or TGME49_272180 or TGME49_285240 or TGME49_219820
   Note: Included by getKEGGModelForOrganism (using HMMs)

33. Acyl-CoA:acetyl-CoA C-acyltransferase
   Acetyl-CoA + Acyl-CoA => CoA + 3-Oxoacyl-CoA  (unknownCompartment1)
   Genes: TGME49_301120 or TGME49_273740
   Note: Included by getKEGGModelForOrganism (using HMMs). General reaction

34. (3S)-3-hydroxyacyl-CoA:NAD+ oxidoreductase
   NAD+ + (3S)-3-Hydroxyacyl-CoA <=> NADH + H+ + 3-Oxoacyl-CoA  (unknownCompartment1)
   Genes: TGME49_232090 or TGME49_317705 or TGME49_202140
   Note: Included by getKEGGModelForOrganism (using HMMs). General reaction

Genes: TGME49_301120, TGME49_273740, TGME49_271800, TGME49_265360, TGME49_244870, TGME49_294820, TGME49_289240, TGME49_232090, TGME49_317705, TGME49_202140, TGME49_310830, TGME49_242390, TGME49_285710, TGME49_204560, TGME49_231890, TGME49_205350, TGME49_253880, TGME49_242380, TGME49_217740, TGME49_271888, TGME49_311290, TGME49_304480, TGME49_272180, TGME49_285240, TGME49_219820